AGORA2 Salmonella enterica subsp enterica serovar Enteritidis str CDC 2010K 1559, a genome-scale metabolic model of Salmonella enterica subsp enterica serovar Enteritidis str CDC 2010K 1559: subsystems with one or two reactions

- 3-hydroxypropanoyl-CoA(4-) <=> H2O + acryloyl-CoA(4-) in the cytosol. 3-Hydroxypropionyl-CoA hydro-lyase, encoded by SEEE1559_RS32930 or SEEE1559_RS25420.
Subsystem: Carbon fixation pathways in prokaryotes

- (2-Aminoethyl)phosphonate + Pyruvate => L-alanine + Phosphonoacetaldehyde in the cytosol. 2 aminoethylphosphonate pyruvate transaminase (EC 2.6.1.37), encoded by SEEE1559_RS44940.
Subsystem: Phosphonate and phosphinate metabolism

- Benzamide + H2O => benzoate + Ammonium in the cytosol. Acylamide aminohydrolase (EC 3.5.1.4), encoded by SEEE1559_RS44320 or SEEE1559_RS45870.
Subsystem: Aminobenzoate degradation

- Benzamide [extracellular space] <=> Benzamide [periplasm]. Benzamide diffusion extracellular to periplasm, no gene assigned.
Subsystem: Transport, extracellular

- H2O + Isochorismate => 2,3-Dihydro-2,3-dihydroxybenzoate + Pyruvate in the cytosol. isochorismatase (EC 3.3.2.1), encoded by SEEE1559_RS45705.
- 2,3-Dihydro-2,3-dihydroxybenzoate + NAD+ <=> 2,3-Dihydroxybenzoate + H+ + NADH in the cytosol. 2,3-dihydro-2,3-dihydroxybenzoate dehydrogenase (EC 1.3.1.28), encoded by SEEE1559_RS45710.
Subsystem: Biosynthesis of siderophore group nonribosomal peptides

- dTTP + D-Glucose 1-phosphate + H+ => dTDP-glucose(2-) + Diphosphate in the cytosol. Glucose-1-Phosphate Thymidylyltransferase (EC 2.7.7.24), encoded by SEEE1559_RS24910 or SEEE1559_RS26290.
- dTDP-glucose(2-) => dTDP-4-dehydro-6-deoxy-alpha-D-glucose(2-) + H2O in the cytosol. DTDPglucose 4, 6-Dehydratase (EC 4.2.1.46), encoded by SEEE1559_RS26255 or SEEE1559_RS24905 or SEEE1559_RS26300.
Subsystem: Nucleotide sugar metabolism

- L-Glutamyl-tRNA(Glu) + H+ + NADPH => L-Glutamate 1-semialdehyde + NADP+ + tRNA (Glu) in the cytosol. glutamyl-tRNA reductase (EC 1.2.1.70), encoded by SEEE1559_RS40500.
- ATP + L-glutamate + tRNA (Glu) => AMP + L-Glutamyl-tRNA(Glu) + Diphosphate in the cytosol. Glutamyl-tRNA synthetase (EC 6.1.1.17), encoded by SEEE1559_RS25260.
Subsystem: tRNA Charging

- CO2 + H2O <=> H+ + Bicarbonate in the cytosol. Carboxylic Acid Dissociation (EC 4.2.1.1), encoded by SEEE1559_RS29285 or SEEE1559_RS42605.
Subsystem: Miscellaneous

- Isopentenyl diphosphate <=> Dimethylallyl diphosphate in the cytosol. Isopentenyl-Diphosphate D-Isomerase (EC 5.3.3.2), encoded by SEEE1559_RS36845.
Subsystem: Squalene and cholesterol synthesis

- H2O + Phosphonoacetaldehyde => Acetaldehyde + phosphate in the cytosol. phosphonoacetaldehyde hydrolase (EC 3.11.1.1), encoded by SEEE1559_RS44945.
Subsystem: Aminophosphonate metabolism

- H2O + Diphosphate => H+ + 2 phosphate in the cytosol. Inorganic Diphosphatase (EC 3.6.1.1), encoded by SEEE1559_RS38170.
Subsystem: Oxidative phosphorylation

- ATP + Lipoate <=> lipoyl-AMP(1-) + Diphosphate in the cytosol. RE1944 (EC 2.3.1.65), encoded by SEEE1559_RS25870 or SEEE1559_RS25865.
Subsystem: Lipoate metabolism

- ATP + H2O + Selenide => AMP + phosphate + Selenophosphate in the cytosol. Selenophosphate Synthase (EC 2.7.9.3), encoded by SEEE1559_RS33660.
Subsystem: Selenoamino acid metabolism

- Naphthyl-2-methyl-succinic acid + Succinyl-CoA <=> Naphthyl-2-methyl-succinyl-CoA + Succinate in the cytosol. Acetyl-CoA:acetoacetyl-CoA transferase, alpha subunit (EC 2.8.3.8) (EC 2.8.3.-), encoded by SEEE1559_RS36565 and SEEE1559_RS36565.
Subsystem: Naphthalene degradation